One subsystem of AGORA 1.03 Pseudomonas monteilii NBRC 103158 = DSM 14164, a genome-scale metabolic model of Pseudomonas monteilii NBRC 103158 = DSM 14164: 18 reactions and 11 genes.

1. oxidoreductase
   2-Octaprenyl-3-methyl-6-methoxy-1,4-benzoquinone + NADPH + O2 -> H2O + NADP+ + 2-Octaprenyl-3-methyl-5-hydroxy-6-methoxy-1,4-benzoquinone  (cytosol)
   Genes: g.242449.CDS.793 or g.242449.CDS.2684

2. Chorismate pyruvate lyase, EC 4.1.3.40
   chorismate -> 4-hydroxybenzoate + pyruvate  (cytosol)
   Genes: g.242449.CDS.3791

3. Hydroxybenzoate octaprenyltransferase, EC 2.5.1.39
   4-hydroxybenzoate + all-trans-Octaprenyl diphosphate -> 3-Octaprenyl-4-hydroxybenzoate + Diphosphate  (cytosol)
   Genes: g.242449.CDS.3229

4. Octaprenyl-hydroxybenzoate decarboxylase, EC 4.1.1.98
   3-Octaprenyl-4-hydroxybenzoate + H+ -> 2-Octaprenylphenol + CO2  (cytosol)
   Genes: g.242449.CDS.514 or g.242449.CDS.2005

5. R04987
   2-Octaprenylphenol + H+ + NADPH + O2 -> 2-Octaprenyl-6-hydroxyphenol + H2O + NADP+  (cytosol)
   Genes: g.242449.CDS.846

6. 2-octaprenyl-6-hydroxyphenol methylase, EC 2.1.1.222
   2-Octaprenyl-6-hydroxyphenol + S-Adenosyl-L-methionine -> 2-Octaprenyl-6-methoxyphenol + S-Adenosyl-L-homocysteine + H+  (cytosol)
   Genes: unknown gene

7. 2-octaprenyl-6-methoxyphenol hydroxylase
   2-Octaprenyl-6-methoxyphenol + O2 -> 2-Octaprenyl-6-methoxy-1,4-benzoquinone + H2O  (cytosol)
   Genes: g.242449.CDS.893

8. 2-octaprenyl-6-methoxyphenol hydroxylase (anaerobic)
   2-Octaprenyl-6-methoxyphenol + 2 ATP + 3 H2O + NAD+ -> 2-Octaprenyl-6-methoxy-1,4-benzoquinol + 2 ADP + 3 H+ + NADH + 2 phosphate  (cytosol)

9. 2-Octaprenyl-6-methoxy-benzoquinol methylase, EC 2.1.1.201
   2-Octaprenyl-6-methoxy-1,4-benzoquinol + S-Adenosyl-L-methionine -> 2-Octaprenyl-3-methyl-6-methoxy- 1,4-benzoquinol + S-Adenosyl-L-homocysteine + H+  (cytosol)

10. 2-Octaprenyl-3-methyl-6-methoxy-1,4-benzoquinol hydroxylase (anaerobic)
   2-Octaprenyl-3-methyl-6-methoxy- 1,4-benzoquinol + 2 ATP + 3 H2O + NAD+ -> 2-Octaprenyl-3-methyl-5-hydroxy-6-methoxy-1,4-benzoquinol + 2 ADP + 3 H+ + NADH + 2 phosphate  (cytosol)

11. 3-Dimethylubiquinonol 3-methyltransferase, EC 2.1.1.64
   2-Octaprenyl-3-methyl-5-hydroxy-6-methoxy-1,4-benzoquinol + S-Adenosyl-L-methionine -> S-Adenosyl-L-homocysteine + H+ + Ubiquinol-8  (cytosol)

12. S-adenosylmethione:2-demthylmenaquinone methyltransferase (menaquinone 7), reversed
   S-Adenosyl-L-homocysteine + H+ + Menaquinone 7 -> 2-Demethylmenaquinone 7 + S-Adenosyl-L-methionine  (cytosol)
   Genes: unknown gene

13. 1,4-dihydroxy-2-naphthoate polyprenyltransferase
   2-Demethylmenaquinone 7 + CO2 + NADH + Diphosphate -> 1,4-Dihydroxy-2-naphthoate + all-trans-Heptaprenyl diphosphate + NAD+  (cytosol)
   Genes: unknown gene

14. 1,4-dihydroxy-2-naphthoate octaprenyltransferase, EC 2.5.1.74
   1,4-Dihydroxy-2-naphthoate + H+ + all-trans-Octaprenyl diphosphate -> 2-Demethylmenaquinol 8 + CO2 + Diphosphate  (cytosol)
   Genes: unknown gene

15. S-adenosylmethione:2-demthylmenaquinone methyltransferase (menaquinone 8)
   2-Demethylmenaquinone 8 + S-Adenosyl-L-methionine <-> S-Adenosyl-L-homocysteine + H+ + Menaquinone 8  (cytosol)
   Genes: g.242449.CDS.132

16. 2-heptaprenyl-1,4-naphthoquinone methyltransferase (EC 2.1.1.163)
   S-Adenosyl-L-methionine + Demethylphylloquinone <-> S-Adenosyl-L-homocysteine + H+ + phylloquinone  (cytosol)
   Genes: g.242449.CDS.132

17. 2-Octaprenylphenol hydroxylase (anaerobic)
   2-Octaprenylphenol + 2 ATP + 3 H2O + NAD+ -> 2-Octaprenyl-6-hydroxyphenol + 2 ADP + 3 H+ + NADH + 2 phosphate  (cytosol)

18. naphthoate synthase, EC 4.1.3.36
   O-Succinylbenzoyl-CoA -> CoA + 1,4-Dihydroxy-2-naphthoate  (cytosol)
   Genes: g.242449.CDS.2673 or g.242449.CDS.1360

Genes: g.242449.CDS.793, g.242449.CDS.2684, g.242449.CDS.893, g.242449.CDS.132, g.242449.CDS.3791, g.242449.CDS.3229, g.242449.CDS.846, g.242449.CDS.2673, g.242449.CDS.1360, g.242449.CDS.514, g.242449.CDS.2005

Subsystem: Ubiquinone and other terpenoid-quinone biosynthesis